BF_RA (itsamit/BovineGut): Nitrogen metabolism
Organism: an organism or community that the file does not name
3 reactions and 3 genes.
The model file names no subsystems; reactions are grouped by the subsystem or pathway that their identifiers have in BiGG, VMH, KEGG or MetaCyc, so a group may be only a fragment of its pathway.

1. ammonia NAD plus oxidoreductase, EC 1.7.1.10, 1.7.99.1
   H2O + NAD + NH3 <-> Hydroxylamine + NADH + 2 H+  (c0ra)
   Genes: fig|6666666.1104744.peg.545

2. reduced ferredoxin:dinitrogen oxidoreductase (ATP-hydrolysing), EC 1.18.6.1
   N2 + 16 H2O + 16 ATP + 8 Reducedferredoxin <-> 16 ADP + 16 Phosphate + 2 NH3 + 6 H+ + 8 Oxidizedferredoxin  (c0ra)
   Genes: fig|6666666.1104744.peg.2625

3. reduced ferredoxin:dinitrogen oxidoreductase (ATP-hydrolysing), EC 1.18.6.1
   N2 + 16 H2O + 16 ATP + 8 Reducedferredoxin <-> 16 ADP + 16 Phosphate + 2 NH3 + 6 H+ + 8 Oxidizedferredoxin  (c0bf)
   Genes: fig|6666666.1032887.peg.724

Genes: fig|6666666.1104744.peg.545, fig|6666666.1104744.peg.2625, fig|6666666.1032887.peg.724